Phenylalanine, tyrosine and tryptophan biosynthesis in an organism or community that the file does not name
Subsystem of tarmodelcandida (hongzhonglu/AlphaGEM), a genome-scale metabolic model of an organism or community that the file does not name. It holds 19 reactions and 12 genes.

1. 2-deoxy-D-arabino-heptulosonate 7-phosphate synthetase (r_0020), EC 2.5.1.54
   D-erythrose 4-phosphate + H2O + phosphoenolpyruvate -> 7-phospho-2-dehydro-3-deoxy-D-arabino-heptonic acid + phosphate  (mitochondrion)
   Genes: A0A1D8PGI8 or P79023
   KEGG R01826; MetaNetX MNXR97218

2. 3-deoxy-D-arabino-heptulosonate 7-phosphate synthetase (r_0042), EC 2.5.1.54
   D-erythrose 4-phosphate + H2O + phosphoenolpyruvate -> 7-phospho-2-dehydro-3-deoxy-D-arabino-heptonic acid + phosphate  (cytosol)
   Genes: P79023 or A0A1D8PGI8
   Evidence: PMID 2880280
   KEGG R01826; MetaNetX MNXR97218

3. 3-dehydroquinate synthase (r_0040), EC 1.1.1.25, 2.5.1.19, 2.7.1.71, 4.2.1.10, 4.2.3.4
   7-phospho-2-dehydro-3-deoxy-D-arabino-heptonic acid -> 3-dehydroquinate + phosphate  (cytosol)
   Genes: Q5AME2
   Evidence: PMID 6355828
   KEGG R03083; MetaNetX MNXR97447

4. 3-dehydroquinate dehydratase (r_0039), EC 1.1.1.25, 2.5.1.19, 2.7.1.71, 4.2.1.10, 4.2.3.4
   3-dehydroquinate -> 3-dehydroshikimate + H2O  (cytosol)
   Genes: Q5AME2
   KEGG R03084; MetaNetX MNXR97449

5. shikimate dehydrogenase (r_0996), EC 1.1.1.25, 2.5.1.19, 2.7.1.71, 4.2.1.10, 4.2.3.4
   3-dehydroshikimate + H+ + NADPH -> NADP(+) + shikimate  (cytosol)
   Genes: Q5AME2
   Evidence: PMID 6355828
   KEGG R02413; MetaNetX MNXR104378

6. prephenate dehydrogenase (NADP) (r_0939), EC 1.3.1.13
   NADP(+) + prephenate -> 3-(4-hydroxyphenyl)pyruvate + CO2 + NADPH  (cytosol)
   Genes: Q5AMP2
   Evidence: PMID 2697638
   KEGG R01730; MetaNetX MNXR103122

7. tyrosine transaminase (r_2119), EC 2.6.1.57, 2.6.1.7
   3-(4-hydroxyphenyl)pyruvate + L-alanine <-> L-tyrosine + pyruvate  (cytosol)
   Genes: A0A1D8PMC5
   Evidence: PMID 9491082, 9491083
   KEGG R00734; MetaNetX MNXR105000

8. phenylalanine transaminase (r_2117), EC 2.6.1.58, 2.6.1.7
   L-phenylalanine + pyruvate <-> keto-phenylpyruvate + L-alanine  (cytosol)
   Genes: A0A1D8PMC5
   Evidence: PMID 9491082, 9491083
   KEGG R00692; MetaNetX MNXR125716
   Note: MetaNetX ID curated (PR #220) | KEGG ID curated (PR #220)

9. phenylalanine transaminase (r_0851), EC 2.6.1.39, 2.6.1.57
   2-oxoglutarate + L-phenylalanine <-> keto-phenylpyruvate + L-glutamate  (cytosol)
   Genes: A0A1D8PG20
   Evidence: PMID 9491082, 9491083
   KEGG R00694; MetaNetX MNXR126234
   Note: MetaNetX ID curated (PR #220)

10. tryptophan transaminase (r_2118), EC 2.6.1.57, 2.6.1.7
   keto-phenylpyruvate + L-tryptophan -> indole-3-pyruvate + L-phenylalanine  (cytosol)
   Genes: A0A1D8PMC5
   Evidence: PMID 9491082, 9491083
   KEGG R00684; MetaNetX MNXR104947

11. shikimate kinase (r_0997), EC 1.1.1.25, 2.5.1.19, 2.7.1.71, 4.2.1.10, 4.2.3.4
   ATP + shikimate -> 3-phosphoshikimic acid + ADP + H+  (cytosol)
   Genes: Q5AME2
   Evidence: PMID 6355828
   KEGG R02412; MetaNetX MNXR104379

12. 3-phosphoshikimate 1-carboxyvinyltransferase (r_0065), EC 1.1.1.25, 2.5.1.19, 2.7.1.71, 4.2.1.10, 4.2.3.4
   3-phosphoshikimic acid + phosphoenolpyruvate -> 5-O-(1-carboxyvinyl)-3-phosphoshikimic acid + phosphate  (cytosol)
   Genes: Q5AME2
   Evidence: PMID 6355828
   KEGG R03460; MetaNetX MNXR103226

13. chorismate synthase (r_0279), EC 4.2.3.5
   5-O-(1-carboxyvinyl)-3-phosphoshikimic acid -> chorismate + phosphate  (cytosol)
   Genes: A0A1D8PTK1
   Evidence: PMID 8971708
   KEGG R01714; MetaNetX MNXR96709

14. chorismate mutase (r_0278), EC 5.4.99.5
   chorismate -> prephenate  (cytosol)
   Genes: Q59TS4
   Evidence: PMID 3027508
   KEGG R01715; MetaNetX MNXR96708

15. prephenate dehydratase (r_0938), EC 4.2.1.51
   H+ + prephenate -> CO2 + H2O + keto-phenylpyruvate  (cytosol)
   Genes: A0A1D8PJH8
   Evidence: PMID 7502583
   KEGG R01373; MetaNetX MNXR126086
   Note: MetaNetX ID curated (PR #220)

16. anthranilate phosphoribosyltransferase (r_0202), EC 2.4.2.18
   anthranilate + PRPP -> diphosphate + N-(5-phospho-beta-D-ribosyl)anthranilate  (cytosol)
   Genes: A0A1D8PMR2
   KEGG R01073; MetaNetX MNXR95842

17. phosphoribosylanthranilate isomerase (r_0913), EC 5.3.1.24
   N-(5-phospho-beta-D-ribosyl)anthranilate -> 1-(2-carboxyphenylamino)-1-deoxy-D-ribulose 5-phosphate  (cytosol)
   Genes: P43073
   Evidence: PMID 348687
   KEGG R03509; MetaNetX MNXR103156

18. tryptophan synthase (indoleglycerol phosphate) (r_1055), EC 4.2.1.20
   1-C-(indol-3-yl)glycerol 3-phosphate + L-serine -> glyceraldehyde 3-phosphate + H2O + L-tryptophan  (cytosol)
   Genes: A0A1D8PMH6
   Evidence: PMID 6342605
   MetaNetX MNXR132685

19. tryptophan transaminase (r_1056), EC 2.6.1.39, 2.6.1.57
   2-oxoglutarate + L-tryptophan -> indole-3-pyruvate + L-glutamate  (cytosol)
   Genes: A0A1D8PG20
   Evidence: PMID 9491082, 9491083
   KEGG R00684; MetaNetX MNXR104947